One subsystem of AGORA2 Streptococcus mutans 2VS1, a genome-scale metabolic model of Streptococcus mutans 2VS1, version 2.01: 20 reactions and 13 genes.

1. Amylomaltase (maltotriose), EC 2.4.1.25
   Maltose + maltotriose => D-glucose + Maltotetraose  (cytosol)
   Genes: SMU41_RS07690

2. beta-glucosidase (methyl-alpha-D-glucoside), EC 3.2.1.21
   Water + alpha-Methyl-D-glucoside <=> D-glucose + methanol  (cytosol)
   Genes: SMU41_RS02140

3. beta-glucosidase, EC 3.2.1.21
   Water + beta-Methylglucoside <=> D-glucose + methanol  (cytosol)
   Genes: SMU41_RS02140

4. Sucrose:sucrose 1F-beta-D-fructosyltransferase
   2 Sucrose <=> 1F-beta-D-Fructosylsucrose + D-glucose  (cytosol)
   Genes: WP_002271803.1 or SMU41_RS02405

5. Amylomaltase (maltotetraose), EC 2.4.1.25
   Maltose + Maltotetraose => D-glucose + maltopentaose  (cytosol)
   Genes: SMU41_RS07690

6. Amylomaltase (maltopentaose), EC 2.4.1.25
   Maltose + maltopentaose => D-glucose + Maltohexaose  (cytosol)
   Genes: SMU41_RS07690

7. Amylomaltase (maltohexaose), EC 2.4.1.25
   Maltose + Maltohexaose => D-glucose + maltoheptaose  (cytosol)
   Genes: SMU41_RS07690

8. Maltodextrin phosphorylase (maltoheptaose), EC 2.4.1.1
   maltoheptaose + hydrogenphosphate <=> D-Glucose 1-phosphate + Maltohexaose  (cytosol)
   Genes: SMU41_RS07685

9. 3 phospho D glyceroyl phosphate alpha D glucose 1 phosphate 6 phosphotransferase
   3-Phospho-D-glyceroyl phosphate + D-Glucose 1-phosphate <=> 3-Phospho-D-glycerate + Alpha-D-Glucose 1,6-bisphosphate  (cytosol)
   Genes: SMU41_RS06345

10. Maltodextrin phosphorylase (maltopentaose), EC 2.4.1.1
   maltopentaose + hydrogenphosphate <=> D-Glucose 1-phosphate + Maltotetraose  (cytosol)
   Genes: SMU41_RS07685

11. Maltodextrin phosphorylase (maltohexaose), EC 2.4.1.1
   Maltohexaose + hydrogenphosphate <=> D-Glucose 1-phosphate + maltopentaose  (cytosol)
   Genes: SMU41_RS07685

12. Alpha-Amylase, Extracellular (Strch1 -> Strch2)
   8 Water + starch, structure 1 (1,6-{7[1,4-Glc], 4[1,4-Glc]}) => 8 D-glucose + starch, structure 2 (1,6-{2[1,4-Glc], [1,4-Glc]})  (extracellular space)

13. Oligo-1, 6-Glucosidase (Strch2 ->Strch3), Extracellular
   Water + starch, structure 2 (1,6-{2[1,4-Glc], [1,4-Glc]}) => D-glucose + Maltose  (extracellular space)

14. 1,4-beta-D-Glucan glucohydrolase, EC 3.2.1.21
   cellobiose + Water => 2 D-glucose  (cytosol)
   Genes: SMU41_RS02140

15. beta-fructofuranosidase, EC 3.2.1.26
   Water + Sucrose 6-phosphate => D-Fructose + D-Glucose 6-phosphate  (cytosol)
   Genes: SMU41_RS04530

16. glycogen synthase (ADPGlc), EC 2.4.1.21
   ADP alpha-D-glucoside(2-) => ADP + Glycogen + proton  (cytosol)
   Genes: SMU41_RS07560

17. glycogen phosphorylase
   Glycogen + hydrogenphosphate => D-Glucose 1-phosphate  (cytosol)
   Genes: SMU41_RS07685 or (WP_002264831.1 or WP_002277516.1 or SMU41_RS07555)

18. Alpha-Glucosidase, EC 3.2.1.20
   Water + Maltose => 2 D-glucose  (cytosol)
   Genes: SMU41_RS04365

19. maltose-6-phosphate hydrolase, EC 3.2.1.122
   Water + Maltose 6-phosphate => D-Glucose 6-phosphate + D-glucose  (cytosol)

20. trehalose-6-phosphate hydrolase, EC 3.2.1.93
   Water + alpha,alpha-Trehalose 6-phosphate => D-Glucose 6-phosphate + D-glucose  (cytosol)
   Genes: SMU41_RS08015

Genes: SMU41_RS07690, SMU41_RS02140, SMU41_RS04530, SMU41_RS06345, SMU41_RS07685, WP_002264831.1, WP_002277516.1, SMU41_RS07555, SMU41_RS07560, SMU41_RS04365, WP_002271803.1, SMU41_RS02405, SMU41_RS08015

Subsystem: Starch and sucrose metabolism